Glutamate metabolism in Enterococcus faecalis ATCC 27275
Subsystem of AGORA2 Enterococcus faecalis ATCC 27275, a genome-scale metabolic model of Enterococcus faecalis ATCC 27275, version 2.01. It holds 9 reactions and 12 genes.

1. D-Glutamate hydro-lyase (cyclizing)
   D-Glutamate <=> 5-Oxo-D-proline + H2O  (cytosol)
   Genes: UO9_RS10950 or WP_002365660.1

2. glutamate racemase, EC 5.1.1.3
   D-Glutamate <=> L-glutamate  (cytosol)
   Genes: 1158675.3.1099.peg

3. L-Alanine Transaminase, EC 2.6.1.2
   2-Oxoglutarate + L-alanine <=> L-glutamate + Pyruvate  (cytosol)
   Genes: 1158675.3.1283.peg

4. ATP:L-glutamate 1-phosphotransferase
   ATP + L-glutamate + H+ <=> ADP + L-Glutamyl 1-phosphate  (cytosol)
   Genes: WP_002357094.1 or UO9_RS12595

5. Glutamine Synthetase, EC 6.3.1.2
   ATP + L-glutamate + Ammonium => ADP + L-glutamine + H+ + phosphate  (cytosol)
   Genes: 1158675.3.1916_18.peg

6. L-Glutamate:NADP+ oxidoreductase (transaminating), EC 1.4.1.13
   2 L-glutamate + NADP+ <=> 2-Oxoglutarate + L-glutamine + H+ + NADPH  (cytosol)
   Genes: unknown gene and (UO9_RS14600 or UO9_RS14700)

7. glutamate dehydrogenase (NADP), EC 1.4.1.4
   L-glutamate + H2O + NADP+ <=> 2-Oxoglutarate + H+ + NADPH + Ammonium  (cytosol)
   Genes: 1158675.3.1391_8.peg

8. glutamate synthase (NADH2), EC 1.4.1.13
   2-Oxoglutarate + L-glutamine + H+ + NADH => 2 L-glutamate + NAD+  (cytosol)
   Genes: 1158675.3.2190_2.peg or 1158675.3.2211_2.peg

9. 1-pyrroline-5-carboxylate dehydrogenase, EC 1.5.1.12
   1-Pyrroline-5-carboxylate + 2 H2O + NAD+ => L-glutamate + H+ + NADH  (cytosol)